One subsystem of 380_genome (pavan-kumar-s/community_modelling), a genome-scale metabolic model of an organism or community that the file does not name: 3 reactions and 1 gene.

1. Dimethylallyl-diphosphate:isopentenyl-diphosphate, EC 2.5.1.1
   Isopentenyldiphosphate + DMAPP ⇌ PPi + H+ + Geranyldiphosphate  (cytosol)
   Genes: NODE_7_319141_319938

2. Geranyl-diphosphate:isopentenyl-diphosphate geranyltrans-transferase, EC 2.5.1.10
   Isopentenyldiphosphate + Geranyldiphosphate → PPi + H+ + Farnesyldiphosphate  (cytosol)
   Genes: NODE_7_319141_319938

3. trans,trans-Farnesyl-diphosphate:isopentenyl-diphosphate farnesyltranstransferase, EC 2.5.1.29
   Isopentenyldiphosphate + Farnesyldiphosphate → PPi + H+ + Geranylgeranyl diphosphate  (cytosol)
   Genes: NODE_7_319141_319938

Subsystem: stellatic acid biosynthesis